One subsystem of AGORA2 Staphylococcus aureus M0326, a genome-scale metabolic model of Staphylococcus aureus M0326, version 2.01: 22 reactions and 26 genes.

1. aldehyde dehydrogenase (aminoacetaldehyde, nad[c]), EC 1.2.1.3
   Aminoacetaldehyde + H2O + NAD+ ⇌ Glycine + 2 H+ + NADH  (cytosol)
   Genes: SYE_RS11510 or SYE_RS12610

2. acetoin dehydrogenase, EC 1.1.1.5
   (R)-Acetoin + NAD+ → Diacetyl + H+ + NADH  (cytosol)
   Genes: SYE_RS15965

3. 2-Oxogluterate synthase, EC 1.2.4.2, 1.8.1.4, 2.3.1.61
   CO2 + NADH + Succinyl-CoA → 2-Oxoglutarate + CoA + NAD+  (cytosol)
   Genes: SYE_RS08635 or SYE_RS08630

4. alcohol dehydrogenase (glycerol), EC 1.1.1.1
   D-Glyceraldehyde + H+ + NADH ⇌ Glycerol + NAD+  (cytosol)
   Genes: SYE_RS04710 or SYE_RS16075

5. Dihydroxyacetone phosphotransferase, EC 2.7.1.121
   glycerone + Phosphoenolpyruvate → Dihydroxyacetone phosphate + Pyruvate  (cytosol)
   Genes: SYE_RS04935 or SYE_RS04935 or SYE_RS04930 or SYE_RS04925

6. D-Lactate Dehydrogenase, EC 1.1.1.28
   D-lactate + NAD+ ⇌ H+ + NADH + Pyruvate  (cytosol)
   Genes: SYE_RS14475 or SYE_RS14655

7. pyruvate formate lyase, EC 2.3.1.54
   CoA + Pyruvate → Acetyl-CoA + Formate  (cytosol)
   Genes: SYE_RS16455 or SYE_RS16460

8. acetaldehyde dehydrogenase (acetylating), EC 1.2.1.10
   Acetaldehyde + CoA + NAD+ ⇌ Acetyl-CoA + H+ + NADH  (cytosol)
   Genes: SYE_RS16075

9. Acetyl-CoA:carbon-dioxide ligase (ADP-forming), EC 6.4.1.2
   Acetyl-CoA + Carboxybiotin-carboxyl-carrier protein → Holocarboxylase (biotin covalent bound to Lys residue of apoC) + Malonyl-CoA  (cytosol)
   Genes: SYE_RS10230 and SYE_RS10225

10. phosphotransacetylase, EC 2.3.1.8
   Acetyl-CoA + phosphate ⇌ Acetyl phosphate + CoA  (cytosol)
   Genes: SYE_RS04625

11. acetate kinase, EC 2.7.2.1
   Acetate + ATP ⇌ Acetyl phosphate + ADP  (cytosol)
   Genes: SYE_RS10280

12. acylphosphatase (2), EC 3.6.1.7
   Acetyl phosphate + H2O → Acetate + H+ + phosphate  (cytosol)
   Genes: SYE_RS08590

13. pyruvate oxidase, EC 1.2.2.2
   H2O + Pyruvate + Ubiquinone-8 → Acetate + CO2 + Ubiquinol-8  (cytosol)
   Genes: SYE_RS14555 or SYE_RS14555

14. pyruvate decarboxylase, EC 4.1.1.1
   H+ + Pyruvate → Acetaldehyde + CO2  (cytosol)
   Genes: SYE_RS16270

15. Hydroxyacylglutathione Hydrolase, EC 3.1.2.6
   H2O + (R)-S-lactoylglutathionate(1-) → Reduced glutathione + H+ + D-lactate  (cytosol)
   Genes: SYE_RS09520

16. D-Lactate dehydrogenase irreversible, EC 1.1.2.4, 1.1.2.5
   2 Ferricytochrome c + D-lactate → 2 Ferrocytochrome C + 2 H+ + Pyruvate  (cytosol)
   Genes: SYE_RS14655 or SYE_RS14475

17. D-lactate dehydrogenase, EC 1.1.2.4
   D-lactate + Ubiquinone-8 → Pyruvate + Ubiquinol-8  (cytosol)
   Genes: SYE_RS14655 or SYE_RS14475

18. Lactaldehyde Dehydrogenase, EC 1.2.1.22
   H2O + (S)-lactaldehyde + NAD+ → 2 H+ + L-lactate + NADH  (cytosol)
   Genes: SYE_RS16170

19. L-Lactate dehydrogenase, irreversible
   2 Ferricytochrome c + L-lactate → 2 Ferrocytochrome C + 2 H+ + Pyruvate  (cytosol)
   Genes: SYE_RS16530 or SYE_RS14865

20. L-Lactate dehydrogenase (ubiquinone), EC 1.1.2.3
   L-lactate + Ubiquinone-8 → Pyruvate + Ubiquinol-8  (cytosol)
   Genes: SYE_RS14865 or SYE_RS16530

21. L-Lactate dehydrogenase (menaquinone), EC 1.1.2.3
   L-lactate + Menaquinone 8 → Menaquinol 8 + Pyruvate  (cytosol)
   Genes: SYE_RS14865 or SYE_RS16530

22. Malic Enzyme (NADP), EC 1.1.1.40
   L-malate + NADP+ → CO2 + NADPH + Pyruvate  (cytosol)
   Genes: SYE_RS10235

Subsystem: Pyruvate metabolism